1953021.0 (lanl/friendlyNets): Nicotinate and nicotinamide metabolism
Organism: Selenomonadaceae bacterium UBA2829
14 reactions and 9 genes.
The model file names no subsystems; reactions are grouped by the subsystem or pathway that their identifiers have in BiGG, VMH, KEGG or MetaCyc, so a group may be only a fragment of its pathway.

- Nicotinamide ribonucleotide + H2O -> N-Ribosylnicotinamide + Phosphate in the cytosol. Nicotinamide ribonucleotide phosphohydrolase (EC 3.1.3.5), encoded by MCR5834786.1 or MCR5833134.1.
- Phosphate + N-Ribosylnicotinamide <-> H+ + Nicotinamide + Ribose 1-phosphate in the cytosol. N-Ribosylnicotinamide:orthophosphate ribosyltransferase (EC 2.4.2.1), encoded by MCR5834168.1.
- Nicotinamide + H2O -> Niacin + NH3 in the cytosol. Nicotinamide amidohydrolase (EC 3.5.1.19, 3.5.1.4), encoded by MCR5834609.1.
- H2O + ATP + PRPP + Niacin -> ADP + Phosphate + PPi + H+ + Nicotinate ribonucleotide in the cytosol. nicotinic acid mononucleotide pyrophosphorylase (EC 2.4.2.11, 6.3.4.21), encoded by MCR5834042.1.
- Nicotinate ribonucleotide + H2O -> Nicotinate D-ribonucleoside + Phosphate in the cytosol. Nicotinate D-ribonucleotide phosphohydrolase (EC 3.1.3.5), encoded by MCR5834786.1 or MCR5833134.1 or MCR5833510.1.
- Phosphate + Nicotinate D-ribonucleoside <-> H+ + Niacin + Ribose 1-phosphate in the cytosol. Nicotinate D-ribonucleoside:orthophosphate ribosyltransferase (EC 2.4.2.1), encoded by MCR5834168.1.
- PPi + Nicotinate ribonucleotide <-> PRPP + Niacin in the cytosol. Nicotinate D-ribonucleotide:diphosphate phosphoribosyltransferase (EC 2.4.2.11), encoded by MCR5834042.1.
- H+ + PRPP + Quinolinate -> CO2 + PPi + Nicotinate ribonucleotide in the cytosol. Nicotinate-nucleotide:pyrophosphate phosphoribosyltransferase (carboxylating) (EC 2.4.2.19), no gene assigned.
- H2O + Nicotinamide ribonucleotide <-> NH3 + Nicotinate ribonucleotide in the cytosol. Nicotinamide-D-ribonucleotide amidohydrolase (EC 3.5.1.42), encoded by MCR5834432.1.
- ATP + Nicotinate ribonucleotide <-> Deamido-NAD + PPi in the cytosol. ATP:nicotinamide-nucleotide adenylyltransferase (EC 2.7.7.1, 2.7.7.18), encoded by MCR5834477.1.
- ATP + NH3 + Deamido-NAD -> NAD + PPi + AMP + 2 H+ in the cytosol. deamido-NAD+:ammonia ligase (AMP-forming) (EC 6.3.1.5, 6.3.5.1), encoded by MCR5833537.1.
- ATP + Nicotinamide ribonucleotide -> NAD + PPi in the cytosol. ATP:nicotinamide-nucleotide adenylyltransferase (EC 2.7.7.1, 2.7.7.18), encoded by MCR5834477.1.
- NADP + L-Aspartate -> NADPH + 2 H+ + Iminoaspartate in the cytosol. L-aspartate:NADP+ oxidoreductase (deaminating) (EC 1.4.1.21), no gene assigned.
- Iminoaspartate + Glycerone-phosphate -> 2 H2O + Phosphate + Quinolinate in the cytosol. glycerone phosphate:iminosuccinate alkyltransferase (cyclizing) (EC 2.5.1.72), no gene assigned.

Genes: MCR5834786.1, MCR5833134.1, MCR5833510.1, MCR5834432.1, MCR5834609.1, MCR5834477.1, MCR5834168.1, MCR5834042.1, MCR5833537.1